1952582.0 (lanl/friendlyNets): superpathway of chorismate metabolism
Organism: Porphyromonadaceae bacterium UBA4702
4 reactions and 3 genes.
The model file names no subsystems; reactions are grouped by the subsystem or pathway that their identifiers have in BiGG, VMH, KEGG or MetaCyc, so a group may be only a fragment of its pathway.

- 1-4-Dihydroxy-2-naphthoate + Farnesylfarnesylgeraniol -> 2-Demethylmenaquinol 8 + CO2 + PPi in the cytosol. 1,4-dihydroxy-2-naphthoate octaprenyltransferase (EC 2.5.1.74), encoded by MCI5627296.1.
- S-Adenosyl-L-methionine + 2-Demethylmenaquinol 8 <-> S-Adenosyl-homocysteine + H+ + Menaquinol 8 in the cytosol. S-adenosylmethione:2-demthylmenaquinole methyltransferase (menaquinone 8) (EC 2.1.1.163), encoded by MCI5626436.1.
- H2O + GTP -> Formate + H+ + 7,8-Dihydroneopterin 3'-triphosphate in the cytosol. GTP 7,8-8,9-dihydrolase (EC 3.5.4.16), encoded by MCI5627706.1.
- S-Adenosyl-L-methionine + 2-Octaprenyl-3-methyl-5-hydroxy-6-methoxy-1,4-benzoquinone -> S-Adenosyl-homocysteine + H+ + Ubiquinol-8 in the cytosol. 5-demethylubiquinone-8 methyltransferase (EC 2.1.1.64), no gene assigned.